L-threonine degradation V in Nostoc punctiforme
Subsystem of Nostoc-punctiforme (paromita98/RECONSTRUCTION-OF-GENOME-SCALE-METABOLIC-MODEL), a genome-scale metabolic model of Nostoc punctiforme. It holds 5 reactions and 2 genes.

1. L-serine ammonia-lyase, EC 4.3.1.19, 4.2.1.16
   L-Serine → Pyruvate + NH3  (cytosol)

2. L-threonine ammonia-lyase (2-oxobutanoate-forming), EC 4.3.1.19, 4.2.1.16
   L-Threonine → NH3 + 2-Oxobutyrate  (cytosol)
   Genes: NC_010628_1_935272_933761

3. 3-methyl-2-oxobutanoate:NAD+ oxidoreductase (CoA-mehtylpropanoylating), EC 1.2.1.25
   NAD + CoA + 3-Methyl-2-oxobutanoate → CO2 + NADH + Isobutyryl-CoA  (cytosol)
   Genes: NC_010628_1_4861945_4862910

4. 4-methyl-2-oxopentanoate:NAD+ oxidoreductase (CoA-mehtylpropanoylating), EC 1.2.1.25
   NAD + CoA + 4MOP → CO2 + NADH + Isovaleryl-CoA  (cytosol)
   Genes: NC_010628_1_4861945_4862910

5. (S)-3-methyl-2-oxopentanoate:NAD+ 2-oxidoreductase (CoA-methylbutanoylating), EC 1.2.1.25
   NAD + CoA + 3MOP → CO2 + NADH + 2-Methylbutyryl-CoA  (cytosol)
   Genes: NC_010628_1_4861945_4862910